AGORA2 Enterococcus faecalis M7: Nucleotide interconversion
Organism: Enterococcus faecalis M7
74 reactions and 56 genes.

- 2,3-cyclic UMP(1-) + H2O → 3-UMP(2-) + H+ in the cytosol. 2,3-Cyclic UMP 3-nucleotidohydrolase (EC 3.1.4.16), encoded by EFM7_RS15255 or WP_002355147.1 or EFM7_RS14465. MetaNetX MNXR34.
- 2,3-Cyclic CMP + H2O → 3-cmp + H+ in the cytosol. 2,3-Cyclic CMP 3-nucleotidohydrolase (EC 3.1.4.16), encoded by WP_002355147.1 or EFM7_RS15255 or EFM7_RS14465. MetaNetX MNXR35.
- 2,3-Cyclic AMP + H2O → 3-AMP(2-) + H+ in the cytosol. 2,3-Cyclic AMP 3-nucleotidohydrolase (EC 3.1.4.16), encoded by EFM7_RS15255 or WP_002355147.1 or EFM7_RS14465. MetaNetX MNXR36.
- 2,3-Cyclic GMP + H2O → 3-GMP + H+ in the cytosol. 2,3-Cyclic GMP 3-nucleotidohydrolase (EC 3.1.4.16), encoded by EFM7_RS14465 or EFM7_RS15255 or WP_002355147.1. MetaNetX MNXR37.
- AMP + ATP ⇌ 2 ADP in the cytosol. Adenylate Kinase (EC 2.7.4.3), encoded by 1111677.3.1092_17.peg. Rhea 12976; KEGG R00127; MetaNetX MNXR95450.
- AMP + triphosphate(5-) ⇌ ADP + Diphosphate in the cytosol. adenylate kinase (Inorganic triphosphate) (EC 2.7.4.3), encoded by WP_002356223.1 or EFM7_RS08940. MetaNetX MNXR480.
- AMP + GTP ⇌ ADP + GDP in the cytosol. Adentylate Kinase (GTP) (EC 2.7.4.10, 2.7.4.4), encoded by 1111677.3.1092_17.peg. MetaNetX MNXR95452.
- ATP → 3,5-cyclic AMP(1-) + Diphosphate in the cytosol. Adenylate Cyclase (EC 4.6.1.1), encoded by EFM7_RS04775 or EFM7_RS04775. Rhea 15392; KEGG R00089; MetaNetX MNXR95444.
- ADPribose + H2O → AMP + 2 H+ + alpha-D-Ribose 5-phosphate in the cytosol. ADPribose Diphosphatase (EC 3.6.1.13), encoded by EFM7_RS05480 or WP_002356449.1. MetaNetX MNXR95480.
- H2O + adenosine 3,5-bismonophosphate(4-) → AMP + phosphate in the cytosol. 3, 5-Bisphosphate Nucleotidase (EC 3.1.3.7, 3.1.3.97), no gene assigned. Rhea 10043; KEGG R00188; MetaNetX MNXR96321.
- ATP + Cytidine → ADP + CMP + H+ in the cytosol. ATPcytidine 5-Phosphotransferase (EC 2.7.1.213, 2.7.1.48), encoded by EFM7_RS06470 or WP_002355702.1. Rhea 24677; KEGG R00513; MetaNetX MNXR97041.
- Cytidine + GTP → CMP + GDP + H+ in the cytosol. cytidine kinase (GTP) (EC 2.7.1.213, 2.7.1.48), encoded by EFM7_RS06470 or WP_002355702.1. Rhea 28165; KEGG R00517; MetaNetX MNXR97042.
- ATP + CMP ⇌ ADP + CDP in the cytosol. Cytidylate Kinase (CMP) (EC 2.7.4.14, 2.7.4.25), encoded by EFM7_RS06340 or WP_002357612.1. Rhea 11603; KEGG R00512; MetaNetX MNXR97047.
- AMP + CTP ⇌ ADP + CDP in the cytosol. adenylate kinase (CTP), encoded by 1111677.3.1092_17.peg.
- ATP + CDP ⇌ ADP + CTP in the cytosol. Nucleoside-Diphosphate Kinase (ATP:CDP) (EC 2.7.4.6), encoded by EFM7_RS09880 or WP_002381321.1. Rhea 25240; KEGG R00570; MetaNetX MNXR101936.
- CTP + Reduced thioredoxin → dCTP + H2O + Oxidized thioredoxin in the cytosol. ribonucleoside-triphosphate reductase (CTP) (EC 1.17.4.2), encoded by EFM7_RS13145. KEGG R02022; MetaNetX MNXR104076.
- AMP + dCTP ⇌ ADP + dCDP in the cytosol. adenylate kinase (dCTP), encoded by 1111677.3.1092_17.peg.
- ATP + dCMP ⇌ ADP + dCDP in the cytosol. Cytidylate Kinase (dCMP) (EC 2.7.4.13, 2.7.4.14, 2.7.4.25), encoded by EFM7_RS06340 or WP_002357612.1. Rhea 25097; KEGG R01665; MetaNetX MNXR97053.
- ATP + dCDP ⇌ ADP + dCTP in the cytosol. Nucleoside-Diphosphate Kinase (ATP:dCDP) (EC 2.7.4.6), encoded by EFM7_RS09880 or WP_002381321.1. Rhea 27681; KEGG R02326; MetaNetX MNXR101939.
- CDP + Reduced thioredoxin → dCDP + H2O + Oxidized thioredoxin in the cytosol. Ribonucleoside-Diphosphate Reductase (CDP) (EC 1.17.4.1), encoded by EFM7_RS15055 and EFM7_RS15050 and (EFM7_RS07670 or EFM7_RS15060). KEGG R02024; MetaNetX MNXR104064.
- ATP + Deoxyuridine → ADP + dUMP + H+ in the cytosol. Deoxyuridine Kinase (ATP:Deoxyuridine) (EC 2.7.1.145, 2.7.1.21), encoded by WP_002356618.1 or EFM7_RS07865. Rhea 28209; KEGG R02099; MetaNetX MNXR97817.
- dUMP + 5,10-Methylenetetrahydrofolate → 7,8-Dihydrofolate + dTMP in the cytosol. Thymidylate Synthase (EC 2.1.1.45), encoded by 1111677.3.2060_20.peg or 1111677.3.2061_20.peg. KEGG R02101; MetaNetX MNXR104889.
- ATP + dTMP → ADP + dTDP in the cytosol. DTMP Kinase (EC 2.7.4.12, 2.7.4.13, 2.7.4.9), encoded by EFM7_RS13195 or WP_002356366.1. Rhea 13520; KEGG R02094; MetaNetX MNXR97804.
- AMP + dTTP ⇌ ADP + dTDP in the cytosol. adenylate kinase (dTTP), encoded by 1111677.3.1092_17.peg.
- ATP + dTDP ⇌ ADP + dTTP in the cytosol. Nucleoside-Diphosphate Kinase (ATP:dTDP) (EC 2.7.4.6), encoded by EFM7_RS09880 or WP_002381321.1. Rhea 27685; KEGG R02093; MetaNetX MNXR101937.
- ATP + dUMP ⇌ ADP + dUDP in the cytosol. ATP:dUMP Phosphotransferase (EC 3.2.1.18), encoded by WP_002384153.1 or EFM7_RS04440 or EFM7_RS04150 or WP_002354915.1. MetaNetX MNXR70065.
- AMP + dUTP ⇌ ADP + dUDP in the cytosol. adenylate kinase (dUTP), encoded by 1111677.3.1092_17.peg.
- ATP + dUDP ⇌ ADP + dUTP in the cytosol. Nucleoside-Diphosphate Kinase (ATP:dUDP) (EC 2.7.4.6), encoded by EFM7_RS09880 or WP_002381321.1. Rhea 28585; KEGG R02331; MetaNetX MNXR101938.
- Deoxyuridine + phosphate ⇌ 2-Deoxy-D-ribose 1-phosphate + uracil in the cytosol. Deoxyuridine Phosphorylase (EC 2.4.2.1, 2.4.2.2, 2.4.2.3, 2.4.2.4), encoded by (EFM7_RS16400 or EFM7_RS16405) or (WP_002356165.1 or EFM7_RS16335) or (WP_002414101.1 or WP_002356181.1). Rhea 22827; KEGG R02484; MetaNetX MNXR97818.
- H2O + Inosine → Hypoxanthine + D-ribose in the cytosol. Inosine hydrolase (EC 3.2.2.8), encoded by (EFM7_RS08690 or WP_002413276.1) or WP_002413553.1. MetaNetX MNXR69281.
- H2O + Hypoxanthine + NAD+ → H+ + NADH + Xanthine in the cytosol. hypoxanthine dehydrogenase (EC 1.17.1.4), encoded by EFM7_RS04320 or EFM7_RS04320. Rhea 24673; KEGG R01768; MetaNetX MNXR100747.
- phosphate + xanthosine ⇌ alpha-D-Ribose 1-phosphate + Xanthine in the cytosol. Purine-Nucleoside Phosphorylase (Xanthosine) (EC 2.4.2.-, 2.4.2.1), encoded by (EFM7_RS16400 or EFM7_RS16405) or (WP_002356181.1 or WP_002414101.1). Rhea 27641; KEGG R02297; MetaNetX MNXR103349.
- Adenosine + phosphate ⇌ Adenine + alpha-D-Ribose 1-phosphate in the cytosol. Purine-Nucleoside Phosphorylase (Adenosine) (EC 2.4.2.1), encoded by (EFM7_RS16400 or EFM7_RS16405) or (WP_002356181.1 or WP_002414101.1). Rhea 27645; KEGG R01561; MetaNetX MNXR103343.
- Adenine + H2O + H+ → Hypoxanthine + Ammonium in the cytosol. adenine deaminase (EC 3.5.4.2), encoded by WP_014525000.1 or EFM7_RS11925. Rhea 23691; KEGG R01244; MetaNetX MNXR95443.
- ATP + GDP ⇌ ADP + GTP in the cytosol. Nucleoside-Diphosphate Kinase (ATP:GDP) (EC 2.7.4.6), encoded by EFM7_RS09880 or WP_002381321.1. Rhea 27689; KEGG R00330; MetaNetX MNXR96119.
- ATP + dIDP ⇌ ADP + dITP(4-) in the cytosol. Nucleoside-Diphosphate Kinase (ATP:DIDP) (EC 2.7.4.6), encoded by WP_002381321.1. Rhea 30942; KEGG R03530; MetaNetX MNXR101934.
- ATP + UDP ⇌ ADP + UTP in the cytosol. Nucleoside-Diphosphate Kinase (ATP:UDP) (EC 2.7.4.6), encoded by 1111677.3.1269_16.peg. Rhea 25101; KEGG R00156; MetaNetX MNXR101935.
- ATP + Ammonium + UTP → ADP + CTP + 2 H+ + phosphate in the cytosol. CTP Synthase (NH3) (EC 6.3.4.2), encoded by EFM7_RS11165. Rhea 16600; KEGG R00571; MetaNetX MNXR96944.
- Cytidine + UTP → CMP + H+ + UDP in the cytosol. UTPcytidine 5-phosphotransferase (EC 2.7.1.48), encoded by EFM7_RS06470 or WP_002355702.1. MetaNetX MNXR73672.
- Reduced thioredoxin + UTP → dUTP + H2O + Oxidized thioredoxin in the cytosol. ribonucleoside-triphosphate reductase (UTP) (EC 1.17.4.2), encoded by EFM7_RS13145. KEGG R02023; MetaNetX MNXR104079.
- AMP + UTP ⇌ ADP + UDP in the cytosol. Uridine triphosphate:AMP phosphotransferase (EC 2.7.4.10), encoded by 1111677.3.1092_17.peg. MetaNetX MNXR73615.
- ATP + Nucleoside phosphate ⇌ ADP + Nucleoside diphosphate in the cytosol. ATP:nucleoside-phosphate phosphotransferase, encoded by WP_002384153.1 or EFM7_RS04150 or EFM7_RS04440 or WP_002354915.1.
- AMP + H2O → Adenosine + phosphate in the cytosol. 5-Nucleotidase (AMP) (EC 3.1.3.5), encoded by WP_002410075.1 or EFM7_RS15255. Rhea 29378; KEGG R00183; MetaNetX MNXR102037.
- Adenosine + ATP → ADP + AMP + H+ in the cytosol. Adenosine Kinase (EC 2.7.1.20, 2.7.1.74), encoded by WP_002385031.1 or EFM7_RS05730. Rhea 20827; KEGG R00185; MetaNetX MNXR95456.
- ADP + Reduced thioredoxin → dADP + H2O + Oxidized thioredoxin in the cytosol. Ribonucleoside-Diphosphate Reductase (ADP) (EC 1.17.4.1), encoded by EFM7_RS15050 and (EFM7_RS15060 or EFM7_RS07670) and EFM7_RS15055. KEGG R02017; MetaNetX MNXR104060.
- AMP + dATP ⇌ ADP + dADP in the cytosol. adenylate kinase (dATP), encoded by 1111677.3.1092_17.peg.
- dATP + GMP ⇌ dADP + GDP in the cytosol. guanylate kinase (GMPdATP) (EC 2.7.4.8), encoded by WP_002354915.1 or WP_002384153.1 or EFM7_RS04440 or EFM7_RS04150. MetaNetX MNXR69139.
- ATP + dADP ⇌ ADP + dATP in the cytosol. Nucleoside-Diphosphate Kinase (ATP:dADP) (EC 2.7.4.6), encoded by EFM7_RS09880 or WP_002381321.1. Rhea 27677; KEGG R01137; MetaNetX MNXR101940.
- ATP + dAMP(2-) ⇌ ADP + dADP in the cytosol. ATP:AMP Phosphotransferase Ec:2.7.4.11, encoded by EFM7_RS08940 or WP_002356223.1. MetaNetX MNXR68634.
- GDP + Reduced thioredoxin → dGDP + H2O + Oxidized thioredoxin in the cytosol. Ribonucleoside-Diphosphate Reductase (GDP) (EC 1.17.4.1), encoded by EFM7_RS15050 and (EFM7_RS15060 or EFM7_RS07670) and EFM7_RS15055. KEGG R02019; MetaNetX MNXR104062.
- AMP + dGTP ⇌ ADP + dGDP in the cytosol. adenylate kinase (dGTP), encoded by 1111677.3.1092_17.peg.
- ATP + dGMP ⇌ ADP + dGDP in the cytosol. Deoxyguanylate Kinase (dGMP:ATP) (EC 2.7.4.12, 2.7.4.13, 2.7.4.8), encoded by (WP_002354915.1 or EFM7_RS04440 or EFM7_RS04150 or WP_002384153.1) or (WP_002354915.1 or EFM7_RS04440 or EFM7_RS04150 or WP_002384153.1). Rhea 12700; KEGG R02090; MetaNetX MNXR97320.
- ATP + dGDP ⇌ ADP + dGTP in the cytosol. Nucleoside-Diphosphate Kinase (ATP:dGDP) (EC 2.7.4.6), encoded by EFM7_RS09880 or WP_002381321.1. Rhea 27693; KEGG R01857; MetaNetX MNXR96118.
- Reduced thioredoxin + UDP → dUDP + H2O + Oxidized thioredoxin in the cytosol. Ribonucleoside-Diphosphate Reductase (UDP) (EC 1.17.4.1), encoded by EFM7_RS15055 and (EFM7_RS07670 or EFM7_RS15060) and EFM7_RS15050. KEGG R02018; MetaNetX MNXR104066.
- ATP + Reduced thioredoxin → dATP + H2O + Oxidized thioredoxin in the cytosol. ribonucleoside-triphosphate reductase (ATP) (EC 1.17.4.2), encoded by EFM7_RS13145. KEGG R02014; MetaNetX MNXR104070.
- GTP + Reduced thioredoxin → dGTP + H2O + Oxidized thioredoxin in the cytosol. ribonucleoside-triphosphate reductase (GTP) (EC 1.17.4.2), encoded by EFM7_RS13145. KEGG R02020; MetaNetX MNXR104073.
- ATP + Thymidine → ADP + dTMP + H+ in the cytosol. Thymidine Kinase (ATP:Thymidine) (EC 2.7.1.145, 2.7.1.21), encoded by WP_002356618.1 or EFM7_RS07865. KEGG R01567; MetaNetX MNXR104885.
- ATP + UMP ⇌ ADP + UDP in the cytosol. UMP Kinase (EC 2.7.4.14, 2.7.4.22, 2.7.4.4), encoded by (EFM7_RS08940 or WP_002356223.1) or (WP_002384153.1 or EFM7_RS04440 or EFM7_RS04150 or WP_002354915.1). KEGG R00158; MetaNetX MNXR105118.
- L-aspartate + GTP + IMP → N6-(1,2-Dicarboxyethyl)-AMP + GDP + 2 H+ + phosphate in the cytosol. Adenylosuccinate Synthase (EC 6.3.4.4), encoded by 1111677.3.2595.peg. Rhea 15756; KEGG R01135; MetaNetX MNXR95495.
- Cytidine + ITP(3-) → CMP + H+ + IDP(3-) in the cytosol. ITPcytidine 5-phosphotransferase (EC 2.7.4.14), encoded by WP_002357612.1 or EFM7_RS06340. MetaNetX MNXR73711.
- ATP + IDP(3-) ⇌ ADP + ITP(3-) in the cytosol. Nucleoside-Diphosphate Kinase (ATP:IDP) (EC 2.7.4.6), encoded by EFM7_RS09880 or WP_002381321.1. Rhea 30350; KEGG R00722; MetaNetX MNXR101941.
- 2-deoxyadenosine + H2O + H+ → Deoxyinosine + Ammonium in the cytosol. Deoxyadenosine Deaminase (EC 3.5.4.4), encoded by EFM7_RS16325 or WP_014524934.1. Rhea 28193; KEGG R02556; MetaNetX MNXR97076.
- ATP + 2-deoxyadenosine → ADP + dAMP(2-) + H+ in the cytosol. Deoxyadenosine Kinase (EC 2.7.1.145, 2.7.1.74, 2.7.1.76), encoded by (WP_002355594.1 or EFM7_RS09265) and EFM7_RS09265. Rhea 23455; KEGG R02089; MetaNetX MNXR97079.
- dAMP(2-) + H2O → 2-deoxyadenosine + phosphate in the cytosol. 5-Nucleotidase (dAMP) (EC 3.1.3.5, 3.1.3.89), encoded by WP_002410075.1 or EFM7_RS15255. Rhea 29374; KEGG R02088; MetaNetX MNXR102036.
- ATP + GMP ⇌ ADP + GDP in the cytosol. Guanylate Kinase (GMP:ATP) (EC 2.7.4.8), encoded by (WP_002354915.1 or EFM7_RS04440 or EFM7_RS04150 or WP_002384153.1) or (WP_002354915.1 or EFM7_RS04440 or EFM7_RS04150 or WP_002384153.1). Rhea 20783; KEGG R00332; MetaNetX MNXR100144.
- GMP + 2 H+ + NADPH → IMP + NADP+ + Ammonium in the cytosol. GMP Reductase (EC 1.7.1.7), encoded by 1111677.3.1618.peg. Rhea 17188; KEGG R01134; MetaNetX MNXR100382.
- H2O + IMP + NAD+ → H+ + NADH + Xanthosine 5-phosphate in the cytosol. IMP Dehydrogenase (EC 1.1.1.205), encoded by 1111677.3.2572_19.peg or 1111677.3.494_19.peg. Rhea 11711; KEGG R01130; MetaNetX MNXR100830.
- ATP + L-glutamine + H2O + Xanthosine 5-phosphate → AMP + L-glutamate + GMP + 2 H+ + Diphosphate in the cytosol. GMP Synthase (EC 6.3.5.2), encoded by 1111677.3.2524_17.peg. Rhea 11683; KEGG R01231; MetaNetX MNXR100384.
- GMP + H2O → Guanosine + phosphate in the cytosol. 5-Nucleotidase (GMP) (EC 3.1.3.5), encoded by EFM7_RS15255 or WP_002410075.1. Rhea 27717; KEGG R01227; MetaNetX MNXR100381.
- Guanosine + H2O → Guanine + D-ribose in the cytosol. Guanosine ribohydrolase (EC 3.2.2.1), encoded by WP_002413276.1 or EFM7_RS08690. MetaNetX MNXR69180.
- H2O + Xanthosine 5-phosphate → phosphate + xanthosine in the cytosol. 5-Nucleotidase (XMP) (EC 3.1.3.5), encoded by EFM7_RS15255 or WP_002410075.1. Rhea 28533; KEGG R02719; MetaNetX MNXR102029.
- H2O + xanthosine → D-ribose + Xanthine in the cytosol. Xanthosine hydrolase (EC 3.2.2.8), encoded by EFM7_RS08690 or WP_002413276.1. MetaNetX MNXR70077.
- dGMP + H2O → Deoxyguanosine + phosphate in the cytosol. 5-Nucleotidase (dGMP) (EC 3.1.3.5, 3.1.3.89), encoded by WP_002410075.1 or EFM7_RS15255. Rhea 29382; KEGG R01968; MetaNetX MNXR102038.
- ATP + Deoxyguanosine → ADP + dGMP + H+ in the cytosol. ATP:Deoxyguanosine 5-Phosphotransferase (EC 2.7.1.113), encoded by (EFM7_RS09265 and (WP_002355594.1 or EFM7_RS09265)) or EFM7_RS09265. MetaNetX MNXR1527.